One subsystem of 1321939.6 (emmamglass/PATHGENN), a genome-scale metabolic model of Helicobacter pylori UM037: 14 reactions and 14 genes.
The model file names no subsystems; reactions are grouped by the subsystem or pathway that their identifiers have in BiGG, VMH, KEGG or MetaCyc, so a group may be only a fragment of its pathway.
Identifiers like hpyi:K750_06060 are KEGG genes, often of other species, which seem to stand in for this genome's matching genes.

1. ASNN, EC 3.5.1.1, 3.5.1.38
   L-Asparagine + H2O → L-Aspartate + NH3  (cytosol)
   Genes: hpyi:K750_06060

2. L-Aspartate ammonia-lyase, EC 3.5.1.38, 4.3.1.1
   L-Aspartate ⇌ NH3 + Fumarate  (cytosol)
   Genes: hpl:HPB8_851

3. 2-oxoglutarate-glutamate aminotransferase, EC 2.6.1.1
   2-Oxoglutarate + L-Aspartate ⇌ L-Glutamate + Oxaloacetate  (cytosol)
   Genes: hpyi:K750_05660

4. Glutamate-Ammonia Ligase, EC 6.3.1.2
   L-Glutamate + ATP + NH3 → L-Glutamine + ADP + Phosphate + H+  (cytosol)
   Genes: hpyi:K750_04225

5. Glucosamine--Fructose-6-Phosphate Aminotransferase (Isomerizing), EC 2.6.1.16
   L-Glutamine + D-fructose-6-phosphate ⇌ D-Glucosamine phosphate + L-Glutamate  (cytosol)
   Genes: hpyi:K750_01160

6. GOGAT, EC 1.4.1.13
   NADP + 2 L-Glutamate ⇌ NADPH + 2-Oxoglutarate + L-Glutamine + H+  (cytosol)
   Genes: fpe:Ferpe_2010

7. 2-Oxoglutaramate amidohydrolase, EC 3.5.1.-, 3.5.1.111, 3.5.1.3
   2-Oxoglutaramate + H2O ⇌ 2-Oxoglutarate + NH3  (cytosol)
   Genes: hpyi:K750_03125

8. Glutamate Dehydrogenase 2, EC 1.4.1.3, 1.4.1.4
   H2O + NADP + L-Glutamate ⇌ NADPH + NH3 + 2-Oxoglutarate + H+  (cytosol)
   Genes: fpe:Ferpe_2010 or hpyi:K750_06945

9. GLUN, EC 3.5.1.2, 3.5.1.38, 6.3.5.4
   H2O + L-Glutamine → NH3 + L-Glutamate  (cytosol)
   Genes: hpyi:K750_04350 or haxi:HAALTHF_04080n or hpyi:K750_02270

10. (S)-1-Pyrroline-5-Carboxylate:Nadp+ Oxidoreductase, EC 1.5.1.12
   2 H2O + NADP + 1-Pyrroline-5-carboxylate ⇌ NADPH + L-Glutamate + H+  (cytosol)
   Genes: hpyi:K750_09195

11. 1-Pyrroline-5-Carboxylate Dehydrogenase, EC 1.5.1.12
   2 H2O + NAD + 1-Pyrroline-5-carboxylate ⇌ NADH + L-Glutamate + H+  (cytosol)
   Genes: hpyi:K750_09195

12. 2-Oxosuccinamate amidohydrolase, EC 3.5.1.-, 3.5.1.3
   2-Oxosuccinamate + H2O ⇌ Oxaloacetate + NH3  (cytosol)
   Genes: hpyi:K750_03125

13. L-Alanine:NAD+ oxidoreductase (deaminating), EC 1.4.1.1
   L-Alanine + H2O + NAD ⇌ NADH + NH3 + Pyruvate + H+  (cytosol)
   Genes: hpyi:K750_00525

14. Alanine--Glyoxylate Aminotransferase, EC 2.6.1.44
   L-Alanine + Glyoxalate ⇌ Pyruvate + Glycine  (cytosol)
   Genes: psyc:DABAL43B_1131

Genes: hpyi:K750_04225, hpyi:K750_06060, hpyi:K750_03125, hpyi:K750_01160, fpe:Ferpe_2010, hpyi:K750_06945, hpyi:K750_04350, haxi:HAALTHF_04080n, hpyi:K750_02270, hpyi:K750_00525, hpl:HPB8_851, psyc:DABAL43B_1131, hpyi:K750_05660, hpyi:K750_09195

Subsystem: Alanine, aspartate and glutamate metabolism